filtered-Reactions.tbl (DriesClose/Validation-PaRMMoSaHN): 6-hydroxymethyl-dihydropterin diphosphate biosynthesis IV (Plasmodium)
Organism: an organism or community that the file does not name
7 reactions and 1 gene.

1. GTP 7,8-8,9-dihydrolase (rxn00299_c0), EC 3.5.4.16
   H2O + GTP -> 2 H+ + Formate + 7,8-Dihydroneopterin 3'-triphosphate  (cytosol)
   Genes: EABAIN_06155

2. formamidopyrimidine nucleoside triphosphate amidohydrolase (rxn03419_c0), EC 3.5.4.16
   H2O + Formamidopyrimidine nucleoside triphosphate <-> H+ + Formate + 2,5-Diaminopyrimidine nucleoside triphosphate  (cytosol)
   Genes: EABAIN_06155

3. 2,5-Diaminopyrimidine nucleoside triphosphate mutase (rxn03421_c0), EC 3.5.4.16
   2,5-Diaminopyrimidine nucleoside triphosphate <-> 2,5-Diamino-6-(5'-triphosphoryl-3',4'-trihydroxy-2'-oxopentyl)- amino-4-oxopyrimidine  (cytosol)
   Genes: EABAIN_06155

4. 2-Amino-4-hydroxy-6-(erythro-1,2,3-trihydroxypropyl) dihydropteridine triphosphate hydrolase (rxn03174_c0), EC 3.5.4.16
   2,5-Diamino-6-(5'-triphosphoryl-3',4'-trihydroxy-2'-oxopentyl)- amino-4-oxopyrimidine -> H2O + 7,8-Dihydroneopterin 3'-triphosphate  (cytosol)
   Genes: EABAIN_06155

5. GTP 8,9-hydrolase (rxn00302_c0), EC 3.5.4.16
   H2O + GTP -> H+ + Formamidopyrimidine nucleoside triphosphate  (cytosol)
   Genes: EABAIN_06155

6. ATP:2-amino-4-hydroxy-6-hydroxymethyl-7,8-dihydropteridine 6'-pyrophosphotransferase (rxn02503_c0), EC 2.7.6.3
   ATP + 6-hydroxymethyl dihydropterin -> H+ + AMP + 2-Amino-4-hydroxy-6-hydroxymethyl-7-8-dihydropteridinediphosphate  (cytosol)
   Genes: EABAIN_06155

7. 2-amino-4-hydroxy-6-hydroxymethyldihydropteridine diphosphokinase (rxn45543_c0), EC 2.7.6.3
   ATP + 2-amino-6-[1-hydroxyethyl]-7-methyl-7,8-dihydropterin -> 2 H+ + AMP + [1-(2-amino-7-methyl-4-oxo-7,8-dihydro-3H-pteridin-6-yl)]ethyl diphosphate  (cytosol)
   Genes: EABAIN_06155